# Microbial metabolism in diverse environments - Allosaccharopolyspora coralli (part 1 of 3)
KEGG pathway sace01120
Organism: Allosaccharopolyspora coralli (Prokaryotes > Bacteria > Actinomycetota > Allosaccharopolyspora)
Derived from the reference map by orthology, which does not show that the pathway is active here.
Class: Pathway map

Pentose phosphate pathway (Pentose phosphate cycle) (module M00004, complete in this genome):
1. beta-D-Glucose 6-phosphate <=> D-Glucono-1,5-lactone 6-phosphate. beta-D-Glucose 6-phosphate + NADP+ <=> D-Glucono-1,5-lactone 6-phosphate + NADPH + H+ (R02736, EC 1.1.1.363, 1.1.1.49). Catalysed by glucose-6-phosphate 1-dehydrogenase: GIY23_09570. Alternatively: beta-D-Glucose 6-phosphate + NAD+ <=> D-Glucono-1,5-lactone 6-phosphate + NADH + H+ (R10907, EC 1.1.1.363). Catalysed by glucose-6-phosphate 1-dehydrogenase: GIY23_09570.
2. D-Glucono-1,5-lactone 6-phosphate <=> 6-Phospho-D-gluconate. D-Glucono-1,5-lactone 6-phosphate + H2O <=> 6-Phospho-D-gluconate (R02035, EC 3.1.1.31). Catalysed by 6-phosphogluconolactonase: pgl (GIY23_09560); 6-phosphogluconolactonase: GIY23_08355.
3. 6-Phospho-D-gluconate <=> D-Ribulose 5-phosphate. 6-Phospho-D-gluconate + NADP+ <=> D-Ribulose 5-phosphate + CO2 + NADPH + H+ (R01528, EC 1.1.1.44). Catalysed by 6-phosphogluconate dehydrogenase: gnd (GIY23_00015). Alternatively: 6-Phospho-D-gluconate + NAD+ <=> D-Ribulose 5-phosphate + CO2 + NADH + H+ (R10221, EC 1.1.1.343). Catalysed by 6-phosphogluconate dehydrogenase: gnd.
4. D-Ribulose 5-phosphate <=> D-Xylulose 5-phosphate (R01529, EC 5.1.3.1). Catalysed by ribulose-phosphate 3-epimerase: rpe (GIY23_09355).
5. From the product of step 3: D-Ribulose 5-phosphate <=> D-Ribose 5-phosphate. D-Ribose 5-phosphate <=> D-Ribulose 5-phosphate (R01056, EC 5.3.1.6). Catalysed by ribose 5-phosphate isomerase B: GIY23_06190.
6. D-Ribose 5-phosphate + D-Xylulose 5-phosphate <=> Sedoheptulose 7-phosphate + D-Glyceraldehyde 3-phosphate. Sedoheptulose 7-phosphate + D-Glyceraldehyde 3-phosphate <=> D-Ribose 5-phosphate + D-Xylulose 5-phosphate (R01641, EC 2.2.1.1). Catalysed by transketolase: GIY23_09585, GIY23_16120, GIY23_16125.
7. Sedoheptulose 7-phosphate + D-Glyceraldehyde 3-phosphate <=> D-Erythrose 4-phosphate + D-Fructose 6-phosphate (R08575, EC 2.2.1.2). Catalysed by transaldolase: tal (GIY23_09580).
8. D-Erythrose 4-phosphate + D-Xylulose 5-phosphate <=> D-Fructose 6-phosphate + D-Glyceraldehyde 3-phosphate. D-Fructose 6-phosphate + D-Glyceraldehyde 3-phosphate <=> D-Erythrose 4-phosphate + D-Xylulose 5-phosphate (R01067, EC 2.2.1.1). Catalysed by transketolase: GIY23_09585, GIY23_16120, GIY23_16125.
9. D-Fructose 6-phosphate <=> alpha-D-Glucose 6-phosphate. alpha-D-Glucose 6-phosphate <=> D-Fructose 6-phosphate (R13199, EC 5.3.1.9). Catalysed by glucose-6-phosphate isomerase: GIY23_09575.
10. alpha-D-Glucose 6-phosphate <=> beta-D-Glucose 6-phosphate (R02739, EC 5.3.1.9). Catalysed by glucose-6-phosphate isomerase: GIY23_09575.

Ectoine biosynthesis, aspartate => ectoine (module M00033, complete in this genome):
1. L-Aspartate <=> 4-Phospho-L-aspartate. ATP + L-Aspartate <=> ADP + 4-Phospho-L-aspartate (R00480, EC 2.7.2.4). Catalysed by aspartate kinase: GIY23_01185.
2. 4-Phospho-L-aspartate <=> L-Aspartate 4-semialdehyde. L-Aspartate 4-semialdehyde + Orthophosphate + NADP+ <=> 4-Phospho-L-aspartate + NADPH + H+ (R02291, EC 1.2.1.11). Catalysed by aspartate-semialdehyde dehydrogenase: GIY23_01190.
3. L-Aspartate 4-semialdehyde <=> L-2,4-Diaminobutanoate. L-Glutamate + L-Aspartate 4-semialdehyde <=> 2-Oxoglutarate + L-2,4-Diaminobutanoate (R06977, EC 2.6.1.76). Catalysed by diaminobutyrate-2-oxoglutarate transaminase: ectB (GIY23_02045).
4. L-2,4-Diaminobutanoate <=> N(gamma)-Acetyldiaminobutyrate. L-2,4-Diaminobutanoate + Acetyl-CoA <=> N(gamma)-Acetyldiaminobutyrate + CoA (R06978, EC 2.3.1.178). Catalysed by L-2,4-diaminobutyric acid acetyltransferase: ectA (GIY23_02040).
5. N(gamma)-Acetyldiaminobutyrate <=> Ectoine. N(gamma)-Acetyldiaminobutyrate <=> H2O + Ectoine (R06979, EC 4.2.1.108). Catalysed by L-ectoine synthase: ectC (GIY23_02050).

Entner-Doudoroff pathway, glucose-6P => glyceraldehyde-3P + pyruvate (module M00008, complete in this genome):
1. beta-D-Glucose 6-phosphate <=> D-Glucono-1,5-lactone 6-phosphate. Reaction R02736 (GIY23_09570), as in step 1 of module M00004.
2. D-Glucono-1,5-lactone 6-phosphate <=> 6-Phospho-D-gluconate. Reaction R02035 (pgl, GIY23_08355), as in step 2 of module M00004.
3. 6-Phospho-D-gluconate <=> 2-Dehydro-3-deoxy-6-phospho-D-gluconate. 6-Phospho-D-gluconate <=> 2-Dehydro-3-deoxy-6-phospho-D-gluconate + H2O (R02036, EC 4.2.1.12). Catalysed by phosphogluconate dehydratase: GIY23_07855.
4. 2-Dehydro-3-deoxy-6-phospho-D-gluconate <=> D-Glyceraldehyde 3-phosphate + Pyruvate (R05605, EC 4.1.2.14). Catalysed by 2-dehydro-3-deoxyphosphogluconate aldolase / (4S)-4-hydroxy-2-oxoglutarate aldolase: eda (GIY23_07850).

Reductive pentose phosphate cycle (Calvin cycle) (module M00165, partly present):
1. CO2 + D-Ribulose 1,5-bisphosphate <=> 3-Phospho-D-glycerate. Reaction R00024. No gene is listed for this step.
2. 3-Phospho-D-glycerate <=> 3-Phospho-D-glyceroyl phosphate. ATP + 3-Phospho-D-glycerate <=> ADP + 3-Phospho-D-glyceroyl phosphate (R01512, EC 2.7.2.3). Catalysed by phosphoglycerate kinase: pgk (GIY23_09455).
3. 3-Phospho-D-glyceroyl phosphate <=> D-Glyceraldehyde 3-phosphate. D-Glyceraldehyde 3-phosphate + Orthophosphate + NAD+ <=> 3-Phospho-D-glyceroyl phosphate + NADH + H+ (R01061, EC 1.2.1.12). Catalysed by glyceraldehyde 3-phosphate dehydrogenase (phosphorylating): gap (GIY23_09450).
4. D-Glyceraldehyde 3-phosphate <=> Glycerone phosphate (R01015, EC 5.3.1.1). Catalysed by triosephosphate isomerase (TIM): GIY23_09460.
5. D-Glyceraldehyde 3-phosphate + Glycerone phosphate <=> D-Fructose 1,6-bisphosphate. D-Fructose 1,6-bisphosphate <=> Glycerone phosphate + D-Glyceraldehyde 3-phosphate (R01068, EC 4.1.2.13). Catalysed by fructose-bisphosphate aldolase, class II: fbaA (GIY23_21795).
6. D-Fructose 1,6-bisphosphate <=> D-Fructose 6-phosphate. D-Fructose 1,6-bisphosphate + H2O <=> D-Fructose 6-phosphate + Orthophosphate (R00762, EC 3.1.3.11). Catalysed by fructose-1,6-bisphosphatase II: glpX (GIY23_03915).
7. D-Fructose 6-phosphate + D-Glyceraldehyde 3-phosphate <=> D-Erythrose 4-phosphate + D-Xylulose 5-phosphate. Reaction R01067 (GIY23_09585, GIY23_16120, GIY23_16125), as in step 8 of module M00004.
8. D-Erythrose 4-phosphate + Glycerone phosphate <=> Sedoheptulose 1,7-bisphosphate. Sedoheptulose 1,7-bisphosphate <=> Glycerone phosphate + D-Erythrose 4-phosphate (R01829, EC 4.1.2.13). Catalysed by fructose-bisphosphate aldolase, class II: fbaA.
9. From the product of step 7: D-Erythrose 4-phosphate + D-Fructose 6-phosphate <=> Sedoheptulose 7-phosphate + D-Glyceraldehyde 3-phosphate. Reaction R08575 (tal), as in step 7 of module M00004.
10. From the product of step 8: Sedoheptulose 1,7-bisphosphate <=> Sedoheptulose 7-phosphate. Reaction R01845. No gene is listed for this step.
11. Sedoheptulose 7-phosphate + D-Glyceraldehyde 3-phosphate <=> D-Ribose 5-phosphate + D-Xylulose 5-phosphate. Reaction R01641 (GIY23_09585, GIY23_16120, GIY23_16125), as in step 6 of module M00004.
12. D-Ribose 5-phosphate <=> D-Ribulose 5-phosphate. Reaction R01056 (GIY23_06190), as in step 5 of module M00004.
13. From the product of step 11: D-Xylulose 5-phosphate <=> D-Ribulose 5-phosphate. Reaction R01529 (rpe), as in step 4 of module M00004.
14. D-Ribulose 5-phosphate <=> D-Ribulose 1,5-bisphosphate. Reaction R01523. No gene is listed for this step.

Reductive citrate cycle (Arnon-Buchanan cycle) (module M00173, partly present):
1. Acetyl-CoA <=> Pyruvate. 2 Reduced ferredoxin + Acetyl-CoA + CO2 + 2 H+ <=> 2 Oxidized ferredoxin + Pyruvate + CoA (R01196, EC 1.2.7.11). Catalysed by 2-oxoglutarate/2-oxoacid ferredoxin oxidoreductase subunit alpha: GIY23_13105; 2-oxoglutarate/2-oxoacid ferredoxin oxidoreductase subunit beta: GIY23_13100.
2. Pyruvate <=> Phosphoenolpyruvate. Reaction R00199 or R00206. No gene is listed for this step.
3. Phosphoenolpyruvate <=> Oxaloacetate. Reaction R00345. No gene is listed for this step.
* Alternative to steps 2-3: Pyruvate <=> Oxaloacetate. ATP + Pyruvate + HCO3- <=> ADP + Orthophosphate + Oxaloacetate (R00344, EC 6.4.1.1). Catalysed by pyruvate carboxylase: GIY23_17490.
4. Oxaloacetate <=> (S)-Malate. (S)-Malate + NAD+ <=> Oxaloacetate + NADH + H+ (R00342, EC 1.1.1.37). Catalysed by malate dehydrogenase: GIY23_10815.
5. (S)-Malate <=> Fumarate. (S)-Malate <=> Fumarate + H2O (R01082, EC 4.2.1.2). Catalysed by fumarate hydratase, class I: GIY23_08000; fumarate hydratase, class II: GIY23_03895.
6. Fumarate <=> Succinate. Quinone + Succinate <=> Hydroquinone + Fumarate (R02164, EC 1.3.5.1). Catalysed by succinate dehydrogenase flavoprotein subunit: GIY23_05225, GIY23_19390; succinate dehydrogenase iron-sulfur subunit: GIY23_05230, sdhB (GIY23_19395); succinate dehydrogenase cytochrome b subunit: sdhC (GIY23_19380); succinate dehydrogenase membrane anchor subunit: GIY23_19385.
7. Succinate <=> Succinyl-CoA. ATP + Succinate + CoA <=> ADP + Orthophosphate + Succinyl-CoA (R00405, EC 6.2.1.5). Catalysed by succinyl-CoA synthetase alpha subunit: sucD (GIY23_19695); succinyl-CoA synthetase beta subunit: sucC (GIY23_19700).
8. Succinyl-CoA <=> 2-Oxoglutarate. 2 Reduced ferredoxin + Succinyl-CoA + CO2 + 2 H+ <=> 2 Oxidized ferredoxin + 2-Oxoglutarate + CoA (R01197, EC 1.2.7.11, 1.2.7.3). Catalysed by 2-oxoglutarate/2-oxoacid ferredoxin oxidoreductase subunit alpha: GIY23_13105; 2-oxoglutarate/2-oxoacid ferredoxin oxidoreductase subunit beta: GIY23_13100.
9. 2-Oxoglutarate <=> Isocitrate. Isocitrate + NADP+ <=> 2-Oxoglutarate + CO2 + NADPH + H+ (R00267, EC 1.1.1.42). Catalysed by isocitrate dehydrogenase: GIY23_19580.
10. Isocitrate <=> cis-Aconitate. Isocitrate <=> cis-Aconitate + H2O (R01900, EC 4.2.1.3). Catalysed by aconitate hydratase: acnA (GIY23_10405), GIY23_10665.
11. cis-Aconitate <=> Citrate. Citrate <=> cis-Aconitate + H2O (R01325, EC 4.2.1.3). Catalysed by aconitate hydratase: acnA, GIY23_10665.
12. Citrate <=> (3S)-Citryl-CoA. Reaction R01322. No gene is listed for this step.
13. (3S)-Citryl-CoA <=> Oxaloacetate + Acetyl-CoA. Reaction R00354. No gene is listed for this step.

Phenylacetate degradation, phenylaxetate => acetyl-CoA/succinyl-CoA (module M00878, partly present):
1. Phenylacetic acid <=> Phenylacetyl-CoA. ATP + Phenylacetic acid + CoA <=> AMP + Diphosphate + Phenylacetyl-CoA (R02539, EC 6.2.1.30). Catalysed by phenylacetate-CoA ligase: GIY23_04920, paaF (GIY23_07045).
2. Phenylacetyl-CoA <=> 2-(1,2-Epoxy-1,2-dihydrophenyl)acetyl-CoA. Phenylacetyl-CoA + Oxygen + NADPH + H+ <=> 2-(1,2-Epoxy-1,2-dihydrophenyl)acetyl-CoA + H2O + NADP+ (R09838, EC 1.14.13.149). Catalysed by ring-1,2-phenylacetyl-CoA epoxidase subunit PaaA: paaA (GIY23_11550); ring-1,2-phenylacetyl-CoA epoxidase subunit PaaB: GIY23_11545; ring-1,2-phenylacetyl-CoA epoxidase subunit PaaC: paaC (GIY23_11540); ring-1,2-phenylacetyl-CoA epoxidase subunit PaaD: paaJ (GIY23_11535); ring-1,2-phenylacetyl-CoA epoxidase subunit PaaE: paaK (GIY23_11530).
3. 2-(1,2-Epoxy-1,2-dihydrophenyl)acetyl-CoA <=> 2-Oxepin-2(3H)-ylideneacetyl-CoA (R09837, EC 5.3.3.18). Catalysed by 2-(1,2-epoxy-1,2-dihydrophenyl)acetyl-CoA isomerase: GIY23_04330.
4. 2-Oxepin-2(3H)-ylideneacetyl-CoA <=> 3-Oxo-5,6-dehydrosuberyl-CoA semialdehyde. 2-Oxepin-2(3H)-ylideneacetyl-CoA + H2O <=> 3-Oxo-5,6-dehydrosuberyl-CoA semialdehyde (R09836, EC 3.3.2.12). Catalysed by oxepin-CoA hydrolase / 3-oxo-5,6-dehydrosuberyl-CoA semialdehyde dehydrogenase: paaZ (GIY23_11555).
5. 3-Oxo-5,6-dehydrosuberyl-CoA semialdehyde <=> 3-Oxo-5,6-dehydrosuberyl-CoA. 3-Oxo-5,6-dehydrosuberyl-CoA semialdehyde + NADP+ + H2O <=> 3-Oxo-5,6-dehydrosuberyl-CoA + NADPH + H+ (R09820, EC 1.2.1.91). Catalysed by oxepin-CoA hydrolase / 3-oxo-5,6-dehydrosuberyl-CoA semialdehyde dehydrogenase: paaZ.
6. 3-Oxo-5,6-dehydrosuberyl-CoA <=> 5-Carboxy-2-pentenoyl-CoA. 3-Oxo-5,6-dehydrosuberyl-CoA + CoA <=> 5-Carboxy-2-pentenoyl-CoA + Acetyl-CoA (R09839, EC 2.3.1.223). Catalysed by 2-(1,2-epoxy-1,2-dihydrophenyl)acetyl-CoA isomerase: GIY23_04330.
7. 5-Carboxy-2-pentenoyl-CoA <=> (3S)-3-Hydroxyadipyl-CoA. 5-Carboxy-2-pentenoyl-CoA + H2O <=> (3S)-3-Hydroxyadipyl-CoA (R06942, EC 4.2.1.17). Catalysed by enoyl-CoA hydratase: GIY23_17845; 3-hydroxyacyl-CoA dehydrogenase / enoyl-CoA hydratase / 3-hydroxybutyryl-CoA epimerase: GIY23_18360.
8. (3S)-3-Hydroxyadipyl-CoA <=> 3-Oxoadipyl-CoA. (3S)-3-Hydroxyadipyl-CoA + NAD+ <=> 3-Oxoadipyl-CoA + NADH + H+ (R06941, EC 1.1.1.157, 1.1.1.35). Catalysed by 3-hydroxybutyryl-CoA dehydrogenase: GIY23_08435; 3-hydroxyacyl-CoA dehydrogenase / enoyl-CoA hydratase / 3-hydroxybutyryl-CoA epimerase: GIY23_18360.
9. 3-Oxoadipyl-CoA <=> Succinyl-CoA. Succinyl-CoA + Acetyl-CoA <=> CoA + 3-Oxoadipyl-CoA (R00829, EC 2.3.1.16). Catalysed by acetyl-CoA acyltransferase: GIY23_08185.

F420 biosynthesis, archaea (module M00378, partly present):
1. 5-Amino-6-(1-D-ribitylamino)uracil <=> 5-Amino-5-(4-hydroxybenzyl)-6-(D-ribitylimino)-5,6-dihydrouracil. 5-Amino-6-(1-D-ribitylamino)uracil + L-Tyrosine + S-Adenosyl-L-methionine <=> 5-Amino-5-(4-hydroxybenzyl)-6-(D-ribitylimino)-5,6-dihydrouracil + Iminoglycine + L-Methionine + 5'-Deoxyadenosine (R12161, EC 2.5.1.147). Catalysed by FO synthase: GIY23_19430.
2. 5-Amino-5-(4-hydroxybenzyl)-6-(D-ribitylimino)-5,6-dihydrouracil <=> 7,8-Didemethyl-8-hydroxy-5-deazariboflavin. 5-Amino-5-(4-hydroxybenzyl)-6-(D-ribitylimino)-5,6-dihydrouracil + S-Adenosyl-L-methionine <=> 7,8-Didemethyl-8-hydroxy-5-deazariboflavin + Ammonia + L-Methionine + 5'-Deoxyadenosine (R12162, EC 4.3.1.32). Catalysed by FO synthase: GIY23_19430.
3. New starting compound: (2S)-2-Phospholactate <=> (2S)-Lactyl-2-diphospho-5'-guanosine. (2S)-2-Phospholactate + GTP <=> (2S)-Lactyl-2-diphospho-5'-guanosine + Diphosphate (R09397, EC 2.7.7.68). Catalysed by 2-phospho-L-lactate/phosphoenolpyruvate guanylyltransferase: cofC (GIY23_17570).
4. (2S)-Lactyl-2-diphospho-5'-guanosine + 7,8-Didemethyl-8-hydroxy-5-deazariboflavin <=> Coenzyme F420-0. 7,8-Didemethyl-8-hydroxy-5-deazariboflavin + (2S)-Lactyl-2-diphospho-5'-guanosine <=> Coenzyme F420-0 + GMP (R09398, EC 2.7.8.28). Catalysed by LPPG:FO 2-phospho-L-lactate transferase: GIY23_18805.
5. Coenzyme F420-0 <=> Coenzyme F420-1. Coenzyme F420-0 + GTP + L-Glutamate <=> Coenzyme F420-1 + GDP + Orthophosphate (R09399, EC 6.3.2.31). Catalysed by dehydro coenzyme F420 reductase / coenzyme F420-0:L-glutamate ligase / coenzyme F420-1:gamma-L-glutamate ligase: GIY23_18810.
6. Coenzyme F420-1 <=> Coenzyme F420. Coenzyme F420-1 + GTP + L-Glutamate <=> Coenzyme F420 + GDP + Orthophosphate (R09400, EC 6.3.2.34). Catalysed by dehydro coenzyme F420 reductase / coenzyme F420-0:L-glutamate ligase / coenzyme F420-1:gamma-L-glutamate ligase: GIY23_18810.

Trans-cinnamate degradation, trans-cinnamate => acetyl-CoA (module M00545, partly present):
1. trans-Cinnamate <=> cis-3-(3-Carboxyethenyl)-3,5-cyclohexadiene-1,2-diol. trans-Cinnamate + Oxygen + NADH + H+ <=> cis-3-(3-Carboxyethenyl)-3,5-cyclohexadiene-1,2-diol + NAD+ (R06783, EC 1.14.12.19). Catalysed by 3-phenylpropionate/trans-cinnamate dioxygenase ferredoxin reductase component: GIY23_22080; 3-phenylpropionate/trans-cinnamate dioxygenase ferredoxin component: GIY23_13945.
2. cis-3-(3-Carboxyethenyl)-3,5-cyclohexadiene-1,2-diol <=> trans-2,3-Dihydroxycinnamate. Reaction R06785. No gene is listed for this step.
3. From the substrate of step 1: trans-Cinnamate => trans-3-Hydroxycinnamate. Reaction R06781. No gene is listed for this step.
4. trans-3-Hydroxycinnamate <=> trans-2,3-Dihydroxycinnamate. trans-3-Hydroxycinnamate + Oxygen + NADH + H+ <=> trans-2,3-Dihydroxycinnamate + H2O + NAD+ (R06787, EC 1.14.13.127). Catalysed by 3-(3-hydroxy-phenyl)propionate hydroxylase: GIY23_06225.
5. trans-2,3-Dihydroxycinnamate <=> 2-Hydroxy-6-ketononatrienedioate. Reaction R06788. No gene is listed for this step.
6. 2-Hydroxy-6-ketononatrienedioate <=> 2-Hydroxy-2,4-pentadienoate. Reaction R06789. No gene is listed for this step.
7. 2-Hydroxy-2,4-pentadienoate <=> 4-Hydroxy-2-oxopentanoate. 2-Hydroxy-2,4-pentadienoate + H2O <=> 4-Hydroxy-2-oxopentanoate (R02601, EC 4.2.1.80). Catalysed by 2-keto-4-pentenoate hydratase: GIY23_21235.
8. 4-Hydroxy-2-oxopentanoate <=> Acetaldehyde. Acetaldehyde + Pyruvate <=> 4-Hydroxy-2-oxopentanoate (R00750, EC 4.1.3.39). Catalysed by 4-hydroxy 2-oxovalerate aldolase: dmpG (GIY23_13345).
9. Acetaldehyde <=> Acetyl-CoA. Acetaldehyde + CoA + NAD+ <=> Acetyl-CoA + NADH + H+ (R00228, EC 1.2.1.10). Catalysed by acetaldehyde dehydrogenase: GIY23_13350.

Benzoate degradation, benzoate => catechol / methylbenzoate => methylcatechol (module M00551, partly present):
1. Benzoate <=> (1R,6S)-1,6-Dihydroxycyclohexa-2,4-diene-1-carboxylate. Benzoate + NADH + H+ + Oxygen <=> (1R,6S)-1,6-Dihydroxycyclohexa-2,4-diene-1-carboxylate + NAD+ (R05621, EC 1.14.12.10). Catalysed by benzoate/toluate 1,2-dioxygenase subunit alpha: benA (GIY23_06605); benzoate/toluate 1,2-dioxygenase subunit beta: benB (GIY23_06600); benzoate/toluate 1,2-dioxygenase reductase component: GIY23_06595.
2. (1R,6S)-1,6-Dihydroxycyclohexa-2,4-diene-1-carboxylate <=> Catechol. Reaction R00813. No gene is listed for this step.
3. New starting compound: Toluate <=> cis-1,2-Dihydroxy-4-methylcyclohexa-3,5-diene-1-carboxylate. Toluate + Oxygen + NADH + H+ <=> cis-1,2-Dihydroxy-4-methylcyclohexa-3,5-diene-1-carboxylate + NAD+ (R05290, EC 1.14.12.-). Catalysed by benzoate/toluate 1,2-dioxygenase subunit alpha: benA; benzoate/toluate 1,2-dioxygenase subunit beta: benB; benzoate/toluate 1,2-dioxygenase reductase component: GIY23_06595.
4. cis-1,2-Dihydroxy-4-methylcyclohexa-3,5-diene-1-carboxylate <=> 4-Methylcatechol. Reaction R05292. No gene is listed for this step.
5. New starting compound: o-Toluate <=> 1,2-Dihydroxy-6-methylcyclohexa-3,5-dienecarboxylate. o-Toluate + Oxygen + NADH + H+ <=> 1,2-Dihydroxy-6-methylcyclohexa-3,5-dienecarboxylate + NAD+ (R05428, EC 1.14.12.-). Catalysed by benzoate/toluate 1,2-dioxygenase subunit alpha: benA; benzoate/toluate 1,2-dioxygenase subunit beta: benB; benzoate/toluate 1,2-dioxygenase reductase component: GIY23_06595.
6. 1,2-Dihydroxy-6-methylcyclohexa-3,5-dienecarboxylate <=> 2,3-Dihydroxytoluene. Reaction R05314. No gene is listed for this step.
7. New starting compound: m-Methylbenzoate <=> 1,6-Dihydroxy-5-methylcyclohexa-2,4-dienecarboxylate. m-Methylbenzoate + NADH + Oxygen + H+ <=> 1,6-Dihydroxy-5-methylcyclohexa-2,4-dienecarboxylate + NAD+ (R05665, EC 1.14.12.-). Catalysed by benzoate/toluate 1,2-dioxygenase subunit alpha: benA; benzoate/toluate 1,2-dioxygenase subunit beta: benB; benzoate/toluate 1,2-dioxygenase reductase component: GIY23_06595.
8. 1,6-Dihydroxy-5-methylcyclohexa-2,4-dienecarboxylate <=> 2,3-Dihydroxytoluene. Reaction R05309. No gene is listed for this step.

Assimilatory sulfate reduction, sulfate => H2S (module M00176, partly present):
1. Sulfate <=> Adenylyl sulfate. ATP + Sulfate <=> Diphosphate + Adenylyl sulfate (R00529, EC 2.7.7.4). Catalysed by sulfate adenylyltransferase subunit 1: GIY23_06720; sulfate adenylyltransferase subunit 2: cysD (GIY23_06725); sulfate adenylyltransferase: cysC (GIY23_11660).
2. Adenylyl sulfate <=> 3'-Phosphoadenylyl sulfate. Reaction R00509. No gene is listed for this step.
3. 3'-Phosphoadenylyl sulfate <=> Sulfite. Thioredoxin + 3'-Phosphoadenylyl sulfate <=> Thioredoxin disulfide + Sulfite + Adenosine 3',5'-bisphosphate (R02021, EC 1.8.4.8). Catalysed by phosphoadenosine phosphosulfate reductase: GIY23_06730.
4. Sulfite <=> Hydrogen sulfide. Hydrogen sulfide + 6 Oxidized ferredoxin + 3 H2O <=> Sulfite + 6 Reduced ferredoxin + 6 H+ (R00859, EC 1.8.7.1). Catalysed by sulfite reductase (ferredoxin): GIY23_06735.

Galacturonate degradation, bacteria, galacturonate => pyruvate + glyceraldehyde-3P (module M00631, partly present):
1. D-Galacturonate <=> D-Tagaturonate (R01983, EC 5.3.1.12). Catalysed by glucuronate isomerase: uxaC (GIY23_13875).
2. D-Tagaturonate <=> D-Altronate. Reaction R02555. No gene is listed for this step.
3. D-Altronate <=> 2-Dehydro-3-deoxy-D-gluconate. Reaction R01540. No gene is listed for this step.
4. 2-Dehydro-3-deoxy-D-gluconate <=> 2-Dehydro-3-deoxy-6-phospho-D-gluconate. ATP + 2-Dehydro-3-deoxy-D-gluconate <=> ADP + 2-Dehydro-3-deoxy-6-phospho-D-gluconate (R01541, EC 2.7.1.45). Catalysed by 2-dehydro-3-deoxygluconokinase: GIY23_15155.
5. 2-Dehydro-3-deoxy-6-phospho-D-gluconate <=> Pyruvate + D-Glyceraldehyde 3-phosphate. Reaction R05605 (eda), as in step 4 of module M00008.

Assimilatory nitrate reduction, nitrate => ammonia (module M00531, partly present):
1. Nitrate <=> Nitrite. Nitrite + Acceptor + H2O <=> Nitrate + Reduced acceptor (R00798, EC 1.7.99.-). Catalysed by assimilatory nitrate reductase electron transfer subunit: GIY23_10380; assimilatory nitrate reductase catalytic subunit: GIY23_10385.
2. Nitrite <=> Ammonia. Ammonia + 3 NAD+ + 2 H2O <=> Nitrite + 3 NADH + 3 H+ (R00787, EC 1.7.1.15). Catalysed by nitrite reductase (NADH) large subunit: nirB (GIY23_10375); nitrite reductase (NADH) small subunit: nirD (GIY23_10370).

Catechol ortho-cleavage, catechol => 3-oxoadipate (module M00568, partly present):
1. Catechol <=> cis,cis-Muconate. Catechol + Oxygen <=> cis,cis-Muconate (R00817, EC 1.13.11.1). Catalysed by catechol 1,2-dioxygenase: catA (GIY23_06620), catA (GIY23_17025).
2. cis,cis-Muconate <=> (S)-5-Oxo-2,5-dihydrofuran-2-acetate. Reaction R06989. No gene is listed for this step.
3. (S)-5-Oxo-2,5-dihydrofuran-2-acetate <=> 2-Oxo-2,3-dihydrofuran-5-acetate (R06990, EC 5.3.3.4). Catalysed by muconolactone D-isomerase: catC (GIY23_06625).
4. 2-Oxo-2,3-dihydrofuran-5-acetate <=> 3-Oxoadipate. Reaction R02991. No gene is listed for this step.

Further reactions:
* Acetyl-CoA <=> Malonyl-CoA. ATP + Acetyl-CoA + HCO3- <=> ADP + Orthophosphate + Malonyl-CoA (R00742, EC 6.4.1.2). Catalysed by acetyl-CoA carboxylase biotin carboxyl carrier protein: GIY23_18615; acetyl-CoA/propionyl-CoA/long-chain acyl-CoA carboxylase, biotin carboxylase, biotin carboxyl carrier protein: GIY23_19075; acetyl-CoA/propionyl-CoA carboxylase carboxyl transferase subunit: GIY23_07120.
* 3-Hydroxypropionyl-CoA <=> Propenoyl-CoA. 3-Hydroxypropionyl-CoA <=> Propenoyl-CoA + H2O (R03045, EC 4.2.1.17). Catalysed by enoyl-CoA hydratase: GIY23_17845; 3-hydroxyacyl-CoA dehydrogenase / enoyl-CoA hydratase / 3-hydroxybutyryl-CoA epimerase: GIY23_18360.
* Propanoyl-CoA <=> (S)-Methylmalonyl-CoA. ATP + Propanoyl-CoA + HCO3- <=> ADP + Orthophosphate + (S)-Methylmalonyl-CoA (R01859, EC 6.4.1.3). Catalysed by acetyl-CoA/propionyl-CoA/long-chain acyl-CoA carboxylase, biotin carboxylase, biotin carboxyl carrier protein: GIY23_19075; acetyl-CoA/propionyl-CoA carboxylase carboxyl transferase subunit: GIY23_07120; propionyl-CoA/long-chain acyl-CoA carboxylase carboxyl transferase subunit: GIY23_19055.
* (S)-Methylmalonyl-CoA <=> (R)-Methylmalonyl-CoA. (R)-Methylmalonyl-CoA <=> (S)-Methylmalonyl-CoA (R02765, EC 5.1.99.1). Catalysed by methylmalonyl-CoA/ethylmalonyl-CoA epimerase: mce (GIY23_17945).
* (R)-Methylmalonyl-CoA <=> Succinyl-CoA (R00833, EC 5.4.99.2). Catalysed by methylmalonyl-CoA mutase: scpA (GIY23_15565), GIY23_15570.
* Crotonoyl-CoA <=> (S)-3-Hydroxybutanoyl-CoA. (S)-3-Hydroxybutanoyl-CoA <=> Crotonoyl-CoA + H2O (R03026, EC 4.2.1.17). Catalysed by enoyl-CoA hydratase: GIY23_17845; 3-hydroxyacyl-CoA dehydrogenase / enoyl-CoA hydratase / 3-hydroxybutyryl-CoA epimerase: GIY23_18360.
* (S)-3-Hydroxybutanoyl-CoA <=> Acetoacetyl-CoA. (S)-3-Hydroxybutanoyl-CoA + NAD+ <=> Acetoacetyl-CoA + NADH + H+ (R01975, EC 1.1.1.35). Catalysed by 3-hydroxyacyl-CoA dehydrogenase / enoyl-CoA hydratase / 3-hydroxybutyryl-CoA epimerase: GIY23_18360.
* Acetoacetyl-CoA <=> Acetyl-CoA. 2 Acetyl-CoA <=> CoA + Acetoacetyl-CoA (R00238, EC 2.3.1.16, 2.3.1.9). Catalysed by acetyl-CoA C-acetyltransferase: GIY23_03780, GIY23_05290, GIY23_13295, GIY23_13315, GIY23_13445, GIY23_17075, GIY23_17935, GIY23_18365, GIY23_22200; acetyl-CoA acyltransferase: GIY23_08185.
* (2S)-Ethylmalonyl-CoA <=> (2R)-Ethylmalonyl-CoA (R09979, EC 5.1.99.1). Catalysed by methylmalonyl-CoA/ethylmalonyl-CoA epimerase: mce.
* Oxaloacetate + Acetyl-CoA <=> Citrate. Citrate + CoA <=> Acetyl-CoA + H2O + Oxaloacetate (R00351, EC 2.3.3.1). Catalysed by citrate synthase: GIY23_02620, GIY23_02675.
* Isocitrate <=> Oxalosuccinate. Isocitrate + NADP+ <=> Oxalosuccinate + NADPH + H+ (R01899, EC 1.1.1.42). Catalysed by isocitrate dehydrogenase: GIY23_19580.
* Oxalosuccinate <=> 2-Oxoglutarate. Oxalosuccinate <=> 2-Oxoglutarate + CO2 (R00268, EC 1.1.1.42). Catalysed by isocitrate dehydrogenase: GIY23_19580.
* 2-Oxoglutarate <=> L-Glutamate. L-Glutamate + NADP+ + H2O <=> 2-Oxoglutarate + Ammonia + NADPH + H+ (R00248, EC 1.4.1.13, 1.4.1.3, 1.4.1.4). Catalysed by glutamate dehydrogenase (NAD(P)+): GIY23_10195, GIY23_10225; glutamate dehydrogenase (NADP+): GIY23_16970; glutamate synthase (NADPH) large chain: gltB (GIY23_16020), gltB (GIY23_20540); glutamate synthase (NADPH) small chain: gltD (GIY23_16015), gltD (GIY23_20535).
* 5-Oxopentanoate <=> Glutarate. 5-Oxopentanoate + NAD+ + H2O <=> Glutarate + NADH + H+ (R02401, EC 1.2.1.20). Catalysed by succinate-semialdehyde dehydrogenase / glutarate-semialdehyde dehydrogenase: GIY23_06005, GIY23_10605.
* (S)-2-Hydroxyglutarate <=> 2-Oxoglutarate. (S)-2-Hydroxyglutarate + Quinone <=> 2-Oxoglutarate + Hydroquinone (R12217, EC 1.1.5.13). Catalysed by (S)-2-hydroxyglutarate dehydrogenase: lhgO (GIY23_19915).
* Glutaryl-CoA <=> Crotonoyl-CoA. Glutaryl-CoA + Electron-transferring flavoprotein <=> Crotonoyl-CoA + Reduced electron-transferring flavoprotein + CO2 (R02488, EC 1.3.8.6). Catalysed by glutaryl-CoA dehydrogenase: GIY23_08450.
* Glycine <=> L-Serine. 5,10-Methylenetetrahydrofolate + Glycine + H2O <=> Tetrahydrofolate + L-Serine (R00945, EC 2.1.2.1). Catalysed by glycine hydroxymethyltransferase: GIY23_13975, GIY23_15935.
